AGORA2 Staphylococcus aureus M0695: Glutamate metabolism
Organism: Staphylococcus aureus M0695
7 reactions and 8 genes.

- 1-Pyrroline-5-carboxylate + 2 H2O + NAD+ -> L-glutamate + H+ + NADH in the cytosol. 1-pyrroline-5-carboxylate dehydrogenase (EC 1.5.1.12), encoded by B461_RS08460.
- ATP + L-glutamate + Ammonium -> ADP + L-glutamine + H+ + phosphate in the cytosol. Glutamine Synthetase (EC 6.3.1.2), encoded by 1213725.3.1205_18.peg.
- 2 L-glutamate + NADP+ <-> 2-Oxoglutarate + L-glutamine + H+ + NADPH in the cytosol. L-Glutamate:NADP+ oxidoreductase (transaminating) (EC 1.4.1.13), encoded by B461_RS10250 and B461_RS10245.
- 2-Oxoglutarate + D-alanine <-> D-Glutamate + Pyruvate in the cytosol. D-alanine transaminase (EC 2.6.1.21), encoded by B461_RS16290.
- D-Glutamate <-> L-glutamate in the cytosol. glutamate racemase (EC 5.1.1.3), encoded by 1213725.3.1041.peg.
- 2-Oxoglutarate + L-glutamine + H+ + NADH -> 2 L-glutamate + NAD+ in the cytosol. glutamate synthase (NADH2) (EC 1.4.1.13), encoded by 1213725.3.434_1.peg or 1213725.3.435_2.peg.
- L-Glutamate 5-semialdehyde + H2O + NAD+ -> L-glutamate + 2 H+ + NADH in the cytosol. 1-pyrroline-5-carboxylate dehydrogenase (EC 1.5.1.12), encoded by B461_RS08460.